Nucleotide interconversion in Acinetobacter baumannii UMB001
Subsystem of AGORA2 Acinetobacter baumannii UMB001, a genome-scale metabolic model of Acinetobacter baumannii UMB001, version 2.01. It holds 56 reactions and 32 genes.

- AMP + ATP <=> 2 ADP in the cytosol. Adenylate Kinase (EC 2.7.4.3), encoded by 933263.3.2780_17.peg.
- AMP + triphosphate(5-) <=> ADP + Diphosphate in the cytosol. adenylate kinase (Inorganic triphosphate) (EC 2.7.4.3), encoded by UMB001_RS0113965.
- AMP + GTP <=> ADP + GDP in the cytosol. Adentylate Kinase (GTP) (EC 2.7.4.10, 2.7.4.4), encoded by 933263.3.2780_17.peg.
- ATP => 3,5-cyclic AMP(1-) + Diphosphate in the cytosol. Adenylate Cyclase (EC 4.6.1.1), encoded by (UMB001_RS0100235 or UMB001_RS0106185) or (UMB001_RS0100235 or UMB001_RS0106185).
- ADPribose + H2O => AMP + 2 H+ + alpha-D-Ribose 5-phosphate in the cytosol. ADPribose Diphosphatase (EC 3.6.1.13), encoded by UMB001_RS0103975 or UMB001_RS0105140.
- L-aspartate + GTP + IMP => N6-(1,2-Dicarboxyethyl)-AMP + GDP + 2 H+ + phosphate in the cytosol. Adenylosuccinate Synthase (EC 6.3.4.4), encoded by 933263.3.952.peg.
- P(1),P(4)-bis(5-adenosyl) tetraphosphate(4-) + H2O => 2 ADP + 2 H+ in the cytosol. Ap4A hydrolase (EC 3.6.1.41), encoded by UMB001_RS0117095.
- H2O + adenosine 3,5-bismonophosphate(4-) => AMP + phosphate in the cytosol. 3, 5-Bisphosphate Nucleotidase (EC 3.1.3.7, 3.1.3.97), encoded by UMB001_RS0106235.
- ATP + CMP <=> ADP + CDP in the cytosol. Cytidylate Kinase (CMP) (EC 2.7.4.14, 2.7.4.25), encoded by UMB001_RS0111060.
- AMP + CTP <=> ADP + CDP in the cytosol. adenylate kinase (CTP), encoded by 933263.3.2780_17.peg.
- ATP + CDP <=> ADP + CTP in the cytosol. Nucleoside-Diphosphate Kinase (ATP:CDP) (EC 2.7.4.6), encoded by UMB001_RS0105780.
- CTP + H2O + H+ => Ammonium + UTP in the cytosol. dCTP deaminase (EC 3.5.4.13), encoded by UMB001_RS0101485.
- ATP + Ammonium + UTP => ADP + CTP + 2 H+ + phosphate in the cytosol. CTP Synthase (NH3) (EC 6.3.4.2), encoded by UMB001_RS0115685.
- ATP + UDP <=> ADP + UTP in the cytosol. Nucleoside-Diphosphate Kinase (ATP:UDP) (EC 2.7.4.6), encoded by 933263.3.1157_16.peg.
- AMP + UTP <=> ADP + UDP in the cytosol. Uridine triphosphate:AMP phosphotransferase (EC 2.7.4.10), encoded by 933263.3.2780_17.peg.
- CDP + Reduced thioredoxin => dCDP + H2O + Oxidized thioredoxin in the cytosol. Ribonucleoside-Diphosphate Reductase (CDP) (EC 1.17.4.1), encoded by UMB001_RS0103370 or UMB001_RS0103380.
- AMP + dCTP <=> ADP + dCDP in the cytosol. adenylate kinase (dCTP), encoded by 933263.3.2780_17.peg.
- ATP + dCMP <=> ADP + dCDP in the cytosol. Cytidylate Kinase (dCMP) (EC 2.7.4.13, 2.7.4.14, 2.7.4.25), encoded by UMB001_RS0111060.
- ATP + dCDP <=> ADP + dCTP in the cytosol. Nucleoside-Diphosphate Kinase (ATP:dCDP) (EC 2.7.4.6), encoded by UMB001_RS0105780.
- dCTP + H2O + H+ => dUTP + Ammonium in the cytosol. dCTP deaminase (EC 3.5.4.13), encoded by UMB001_RS0101485.
- AMP + dUTP <=> ADP + dUDP in the cytosol. adenylate kinase (dUTP), encoded by 933263.3.2780_17.peg.
- ATP + dUDP <=> ADP + dUTP in the cytosol. Nucleoside-Diphosphate Kinase (ATP:dUDP) (EC 2.7.4.6), encoded by UMB001_RS0105780.
- ATP + dGMP <=> ADP + dGDP in the cytosol. Deoxyguanylate Kinase (dGMP:ATP) (EC 2.7.4.12, 2.7.4.13, 2.7.4.8), encoded by UMB001_RS0109690.
- AMP + dGTP <=> ADP + dGDP in the cytosol. adenylate kinase (dGTP), encoded by 933263.3.2780_17.peg.
- ATP + dGDP <=> ADP + dGTP in the cytosol. Nucleoside-Diphosphate Kinase (ATP:dGDP) (EC 2.7.4.6), encoded by UMB001_RS0105780.
- Deoxyuridine + phosphate <=> 2-Deoxy-D-ribose 1-phosphate + uracil in the cytosol. Deoxyuridine Phosphorylase (EC 2.4.2.1, 2.4.2.2, 2.4.2.3, 2.4.2.4), encoded by UMB001_RS0113015.
- H2O + Hypoxanthine + NAD+ => H+ + NADH + Xanthine in the cytosol. hypoxanthine dehydrogenase (EC 1.17.1.4), encoded by UMB001_RS0118375 or UMB001_RS0118370 or UMB001_RS0118370.
- phosphate + xanthosine <=> alpha-D-Ribose 1-phosphate + Xanthine in the cytosol. Purine-Nucleoside Phosphorylase (Xanthosine) (EC 2.4.2.-, 2.4.2.1), encoded by UMB001_RS0113015.
- Adenosine + phosphate <=> Adenine + alpha-D-Ribose 1-phosphate in the cytosol. Purine-Nucleoside Phosphorylase (Adenosine) (EC 2.4.2.1), encoded by UMB001_RS0113015.
- H2O + IMP + NAD+ => H+ + NADH + Xanthosine 5-phosphate in the cytosol. IMP Dehydrogenase (EC 1.1.1.205), encoded by 933263.3.2401_19.peg or 933263.3.2703_19.peg.
- ATP + L-glutamine + H2O + Xanthosine 5-phosphate => AMP + L-glutamate + GMP + 2 H+ + Diphosphate in the cytosol. GMP Synthase (EC 6.3.5.2), encoded by 933263.3.1717_17.peg.
- ATP + GMP <=> ADP + GDP in the cytosol. Guanylate Kinase (GMP:ATP) (EC 2.7.4.8), encoded by UMB001_RS0109690.
- dATP + GMP <=> dADP + GDP in the cytosol. guanylate kinase (GMPdATP) (EC 2.7.4.8), encoded by UMB001_RS0109690.
- AMP + dATP <=> ADP + dADP in the cytosol. adenylate kinase (dATP), encoded by 933263.3.2780_17.peg.
- ATP + dADP <=> ADP + dATP in the cytosol. Nucleoside-Diphosphate Kinase (ATP:dADP) (EC 2.7.4.6), encoded by UMB001_RS0105780.
- ATP + dAMP(2-) <=> ADP + dADP in the cytosol. ATP:AMP Phosphotransferase Ec:2.7.4.11, encoded by UMB001_RS0113965.
- GMP + H2O => Guanosine + phosphate in the cytosol. 5-Nucleotidase (GMP) (EC 3.1.3.5), encoded by UMB001_RS0110665.
- H2O + Xanthosine 5-phosphate => phosphate + xanthosine in the cytosol. 5-Nucleotidase (XMP) (EC 3.1.3.5), encoded by UMB001_RS0110665.
- ATP + GDP <=> ADP + GTP in the cytosol. Nucleoside-Diphosphate Kinase (ATP:GDP) (EC 2.7.4.6), encoded by UMB001_RS0105780.
- dAMP(2-) + H2O => 2-deoxyadenosine + phosphate in the cytosol. 5-Nucleotidase (dAMP) (EC 3.1.3.5, 3.1.3.89), encoded by UMB001_RS0110665.
- 2-deoxyadenosine + H2O + H+ => Deoxyinosine + Ammonium in the cytosol. Deoxyadenosine Deaminase (EC 3.5.4.4), encoded by UMB001_RS0112650 or UMB001_RS0104685.
- AMP + H2O => Adenosine + phosphate in the cytosol. 5-Nucleotidase (AMP) (EC 3.1.3.5), encoded by UMB001_RS0110665.
- dGMP + H2O => Deoxyguanosine + phosphate in the cytosol. 5-Nucleotidase (dGMP) (EC 3.1.3.5, 3.1.3.89), encoded by UMB001_RS0110665.
- H2O + Guanosine 3,5-bis(diphosphate) => GDP + Diphosphate in the cytosol. guanosine-3,5-bis(diphosphate) 3-diphosphatase (EC 3.1.7.2), encoded by UMB001_RS0109680 or UMB001_RS0110555.
- ADP + Reduced thioredoxin => dADP + H2O + Oxidized thioredoxin in the cytosol. Ribonucleoside-Diphosphate Reductase (ADP) (EC 1.17.4.1), encoded by UMB001_RS0103370 or UMB001_RS0103380.
- GDP + Reduced thioredoxin => dGDP + H2O + Oxidized thioredoxin in the cytosol. Ribonucleoside-Diphosphate Reductase (GDP) (EC 1.17.4.1), encoded by UMB001_RS0103370 or UMB001_RS0103380.
- Reduced thioredoxin + UDP => dUDP + H2O + Oxidized thioredoxin in the cytosol. Ribonucleoside-Diphosphate Reductase (UDP) (EC 1.17.4.1), encoded by UMB001_RS0103370 or UMB001_RS0103380.
- ATP + H+ + sulfate => 5-adenylyl sulfate(2-) + Diphosphate in the cytosol. Sulfate Adenylyltransferase (EC 2.7.7.4), encoded by 933263.3.2757_10.peg or 933263.3.2758_9.peg.
- 5-adenylyl sulfate(2-) + ATP => ADP + H+ + Phosphoadenosine phosphosulfate in the cytosol. Adenylyl-Sulfate Kinase (EC 2.7.1.25), encoded by 933263.3.2758_9.peg.
- dUMP + 5,10-Methylenetetrahydrofolate => 7,8-Dihydrofolate + dTMP in the cytosol. Thymidylate Synthase (EC 2.1.1.45), encoded by 933263.3.360_20.peg.
- ATP + dTMP => ADP + dTDP in the cytosol. DTMP Kinase (EC 2.7.4.12, 2.7.4.13, 2.7.4.9), encoded by UMB001_RS0100540.
- AMP + dTTP <=> ADP + dTDP in the cytosol. adenylate kinase (dTTP), encoded by 933263.3.2780_17.peg.
- ATP + dTDP <=> ADP + dTTP in the cytosol. Nucleoside-Diphosphate Kinase (ATP:dTDP) (EC 2.7.4.6), encoded by UMB001_RS0105780.
- ATP + UMP <=> ADP + UDP in the cytosol. UMP Kinase (EC 2.7.4.14, 2.7.4.22, 2.7.4.4), no gene assigned.
- Cytidine + ITP(3-) => CMP + H+ + IDP(3-) in the cytosol. ITPcytidine 5-phosphotransferase (EC 2.7.4.14), encoded by UMB001_RS0111060.
- ATP + IDP(3-) <=> ADP + ITP(3-) in the cytosol. Nucleoside-Diphosphate Kinase (ATP:IDP) (EC 2.7.4.6), encoded by UMB001_RS0105780.